# 2-Oxocarboxylic acid metabolism - Salicibibacter kimchii
KEGG pathway rue01210
Organism: Salicibibacter kimchii (Prokaryotes > Bacteria > Bacilli > Salicibibacter)
Projected from a reference pathway through KEGG orthologs, so not all of it need apply to this organism.
Only part of this genome's gene assignments is listed here.
Class: Pathway map

2-Oxocarboxylic acids, also called 2-oxo acids and alpha-keto acids, are the most elementary set of metabolites that includes pyruvate (2-oxopropanoate), 2-oxobutanoate, oxaloacetate (2-oxosuccinate) and 2-oxoglutarate. This diagram illustrates the architecture of chain extension and modification reaction modules for 2-oxocarboxylic acids. The chain extension module RM001 is a tricarboxylic pathway where acetyl-CoA derived carbon is used to extend the chain length by one. The chain modification modules RM002 (including RM032) and RM033, together with a reductive amination step (RC00006 or RC00036), generate basic and branched-chain amino acids, respectively. The modification module RM030 is used in the biosynthesis of glucosinolates, a class of plant secondary metabolites, for conversion to oxime followed by addition of thio-glucose moiety. Furthermore, the chain extension from 2-oxoadipate to 2-oxosuberate is followed by coenzyme B biosynthesis in methonogenic archaea.

[Valine/isoleucine biosynthesis, pyruvate => valine / 2-oxobutanoate => isoleucine (module M00019, complete in this genome)]
1. Pyruvate => (S)-2-Acetolactate. (S)-2-Acetolactate + CO2 <=> 2 Pyruvate (R00226, EC 2.2.1.6). Catalysed by acetolactate synthase I/II/III large subunit: DT065_06120, DT065_07095, DT065_08915, DT065_13700; acetolactate synthase I/III small subunit: DT065_07090.
2. (S)-2-Acetolactate <=> 3-Hydroxy-3-methyl-2-oxobutanoic acid (R05071, EC 1.1.1.86). Catalysed by ketol-acid reductoisomerase: DT065_07085.
3. 3-Hydroxy-3-methyl-2-oxobutanoic acid => (R)-2,3-Dihydroxy-3-methylbutanoate. (R)-2,3-Dihydroxy-3-methylbutanoate + NADP+ <=> 3-Hydroxy-3-methyl-2-oxobutanoic acid + NADPH + H+ (R04440, EC 1.1.1.86). Catalysed by ketol-acid reductoisomerase: DT065_07085.
* Alternative to steps 2-3: (S)-2-Acetolactate => (R)-2,3-Dihydroxy-3-methylbutanoate. (R)-2,3-Dihydroxy-3-methylbutanoate + NADP+ <=> (S)-2-Acetolactate + NADPH + H+ (R04439, EC 1.1.1.86). Catalysed by ketol-acid reductoisomerase: DT065_07085.
4. (R)-2,3-Dihydroxy-3-methylbutanoate => 3-Methyl-2-oxobutanoic acid. (R)-2,3-Dihydroxy-3-methylbutanoate <=> 3-Methyl-2-oxobutanoic acid + H2O (R04441, EC 4.2.1.9). Catalysed by dihydroxy-acid dehydratase: ilvD (DT065_17310).
5. 3-Methyl-2-oxobutanoic acid <=> L-Valine. L-Valine + 2-Oxoglutarate <=> 3-Methyl-2-oxobutanoic acid + L-Glutamate (R01214, EC 2.6.1.42). Catalysed by branched-chain amino acid aminotransferase: ilvE (DT065_07100), DT065_09590.
6. New starting compound: 2-Oxobutanoate => (S)-2-Aceto-2-hydroxybutanoate. Pyruvate + 2-Oxobutanoate <=> (S)-2-Aceto-2-hydroxybutanoate + CO2 (R08648, EC 2.2.1.6). Catalysed by acetolactate synthase I/II/III large subunit: DT065_06120, DT065_07095, DT065_08915, DT065_13700; acetolactate synthase I/III small subunit: DT065_07090.
7. (S)-2-Aceto-2-hydroxybutanoate <=> (R)-3-Hydroxy-3-methyl-2-oxopentanoate (R05069, EC 1.1.1.86). Catalysed by ketol-acid reductoisomerase: DT065_07085.
8. (R)-3-Hydroxy-3-methyl-2-oxopentanoate => (R)-2,3-Dihydroxy-3-methylpentanoate. (R)-2,3-Dihydroxy-3-methylpentanoate + NADP+ <=> (R)-3-Hydroxy-3-methyl-2-oxopentanoate + NADPH + H+ (R05068, EC 1.1.1.86). Catalysed by ketol-acid reductoisomerase: DT065_07085.
9. (R)-2,3-Dihydroxy-3-methylpentanoate => (S)-3-Methyl-2-oxopentanoic acid. (R)-2,3-Dihydroxy-3-methylpentanoate <=> (S)-3-Methyl-2-oxopentanoic acid + H2O (R05070, EC 4.2.1.9). Catalysed by dihydroxy-acid dehydratase: ilvD.
10. (S)-3-Methyl-2-oxopentanoic acid <=> L-Isoleucine. L-Isoleucine + 2-Oxoglutarate <=> (S)-3-Methyl-2-oxopentanoic acid + L-Glutamate (R02199, EC 2.6.1.42). Catalysed by branched-chain amino acid aminotransferase: ilvE, DT065_09590.

[Citrate cycle, first carbon oxidation, oxaloacetate => 2-oxoglutarate (module M00010, complete in this genome)]
1. Oxaloacetate + Acetyl-CoA => Citrate. Citrate + CoA <=> Acetyl-CoA + H2O + Oxaloacetate (R00351, EC 2.3.3.1, 2.3.3.5). Catalysed by citrate synthase: DT065_17320; 2-methylcitrate synthase: DT065_07820.
2. Citrate => Isocitrate. Citrate <=> cis-Aconitate + H2O (R01325, EC 4.2.1.3). Catalysed by aconitate hydratase A / 2-methylisocitrate dehydratase: acnA (DT065_02670), DT065_13480. Then: Isocitrate <=> cis-Aconitate + H2O (R01900, EC 4.2.1.3). Catalysed by aconitate hydratase A / 2-methylisocitrate dehydratase: acnA, DT065_13480. Alternatively: Citrate <=> Isocitrate (R01324, EC 4.2.1.3). Catalysed by aconitate hydratase A / 2-methylisocitrate dehydratase: acnA, DT065_13480.
3. Isocitrate => 2-Oxoglutarate. Isocitrate + NADP+ <=> Oxalosuccinate + NADPH + H+ (R01899, EC 1.1.1.42). Catalysed by isocitrate dehydrogenase: DT065_07815. Then: Oxalosuccinate <=> 2-Oxoglutarate + CO2 (R00268, EC 1.1.1.42). Catalysed by isocitrate dehydrogenase: DT065_07815. Alternatively: Isocitrate + NADP+ <=> 2-Oxoglutarate + CO2 + NADPH + H+ (R00267, EC 1.1.1.42). Catalysed by isocitrate dehydrogenase: DT065_07815.

[Ornithine biosynthesis, glutamate => ornithine (module M00028, complete in this genome)]
1. L-Glutamate => N-Acetyl-L-glutamate. Acetyl-CoA + L-Glutamate <=> CoA + N-Acetyl-L-glutamate (R00259, EC 2.3.1.1). Catalysed by glutamate N-acetyltransferase / amino-acid N-acetyltransferase: argJ (DT065_06460).
2. N-Acetyl-L-glutamate => N-Acetyl-L-glutamate 5-phosphate. ATP + N-Acetyl-L-glutamate <=> ADP + N-Acetyl-L-glutamate 5-phosphate (R02649, EC 2.7.2.8). Catalysed by acetylglutamate kinase: argB (DT065_06455).
3. N-Acetyl-L-glutamate 5-phosphate => N-Acetyl-L-glutamate 5-semialdehyde. N-Acetyl-L-glutamate 5-semialdehyde + Orthophosphate + NADP+ <=> N-Acetyl-L-glutamate 5-phosphate + NADPH + H+ (R03443, EC 1.2.1.38). Catalysed by N-acetyl-gamma-glutamyl-phosphate reductase: DT065_06465.
4. N-Acetyl-L-glutamate 5-semialdehyde => N-Acetylornithine. N-Acetylornithine + 2-Oxoglutarate <=> N-Acetyl-L-glutamate 5-semialdehyde + L-Glutamate (R02283, EC 2.6.1.11). Catalysed by acetylornithine/N-succinyldiaminopimelate aminotransferase: DT065_06450.
5. N-Acetylornithine => L-Ornithine. N-Acetylornithine + H2O <=> Acetate + L-Ornithine (R00669, EC 3.5.1.16). Catalysed by acetylornithine deacetylase: DT065_09095. Alternatively: N-Acetylornithine + L-Glutamate <=> L-Ornithine + N-Acetyl-L-glutamate (R02282, EC 2.3.1.35). Catalysed by glutamate N-acetyltransferase / amino-acid N-acetyltransferase: argJ.

[Leucine biosynthesis, 2-oxoisovalerate => 2-oxoisocaproate (module M00432, complete in this genome)]
1. 3-Methyl-2-oxobutanoic acid + Acetyl-CoA => alpha-Isopropylmalate. alpha-Isopropylmalate + CoA <=> Acetyl-CoA + 3-Methyl-2-oxobutanoic acid + H2O (R01213, EC 2.3.3.13). Catalysed by 2-isopropylmalate synthase: DT065_07080.
2. alpha-Isopropylmalate => (2R,3S)-3-Isopropylmalate. alpha-Isopropylmalate <=> 2-Isopropylmaleate + H2O (R03968, EC 4.2.1.33). Catalysed by 3-isopropylmalate/(R)-2-methylmalate dehydratase large subunit: leuC (DT065_07070); 3-isopropylmalate/(R)-2-methylmalate dehydratase small subunit: leuD (DT065_07065). Then: (2R,3S)-3-Isopropylmalate <=> 2-Isopropylmaleate + H2O (R04001, EC 4.2.1.33). Catalysed by 3-isopropylmalate/(R)-2-methylmalate dehydratase large subunit: leuC; 3-isopropylmalate/(R)-2-methylmalate dehydratase small subunit: leuD.
3. (2R,3S)-3-Isopropylmalate => 4-Methyl-2-oxopentanoate. (2R,3S)-3-Isopropylmalate + NAD+ <=> (2S)-2-Isopropyl-3-oxosuccinate + NADH + H+ (R04426, EC 1.1.1.85). Catalysed by 3-isopropylmalate dehydrogenase: leuB (DT065_07075), DT065_17100. Then: 4-Methyl-2-oxopentanoate + CO2 <=> (2S)-2-Isopropyl-3-oxosuccinate (R01652). Non-enzymatic.

[Ectoine biosynthesis, aspartate => ectoine (module M00033, complete in this genome)]
1. L-Aspartate => 4-Phospho-L-aspartate. ATP + L-Aspartate <=> ADP + 4-Phospho-L-aspartate (R00480, EC 2.7.2.4). Catalysed by aspartate kinase: DT065_03010, DT065_05300.
2. 4-Phospho-L-aspartate => L-Aspartate 4-semialdehyde. L-Aspartate 4-semialdehyde + Orthophosphate + NADP+ <=> 4-Phospho-L-aspartate + NADPH + H+ (R02291, EC 1.2.1.11). Catalysed by aspartate-semialdehyde dehydrogenase: asd (DT065_03015).
3. L-Aspartate 4-semialdehyde => L-2,4-Diaminobutanoate. L-Glutamate + L-Aspartate 4-semialdehyde <=> 2-Oxoglutarate + L-2,4-Diaminobutanoate (R06977, EC 2.6.1.76). Catalysed by diaminobutyrate-2-oxoglutarate transaminase: ectB (DT065_17685).
4. L-2,4-Diaminobutanoate => N(gamma)-Acetyldiaminobutyrate. L-2,4-Diaminobutanoate + Acetyl-CoA <=> N(gamma)-Acetyldiaminobutyrate + CoA (R06978, EC 2.3.1.178). Catalysed by L-2,4-diaminobutyric acid acetyltransferase: ectA (DT065_17690).
5. N(gamma)-Acetyldiaminobutyrate => Ectoine. N(gamma)-Acetyldiaminobutyrate <=> H2O + Ectoine (R06979, EC 4.2.1.108). Catalysed by L-ectoine synthase: DT065_17680.

[Isoleucine biosynthesis, pyruvate => 2-oxobutanoate (module M00535, partly present)]
1. Pyruvate => (R)-2-Methylmalate. Reaction R07399.
2. (R)-2-Methylmalate => 2-Methylmaleate. (R)-2-Methylmalate <=> 2-Methylmaleate + H2O (R03896, EC 4.2.1.35). Catalysed by 3-isopropylmalate/(R)-2-methylmalate dehydratase large subunit: leuC; 3-isopropylmalate/(R)-2-methylmalate dehydratase small subunit: leuD.
3. 2-Methylmaleate => D-erythro-3-Methylmalate. 2-Methylmaleate + H2O <=> D-erythro-3-Methylmalate (R03898, EC 4.2.1.35). Catalysed by 3-isopropylmalate/(R)-2-methylmalate dehydratase large subunit: leuC; 3-isopropylmalate/(R)-2-methylmalate dehydratase small subunit: leuD.
4. D-erythro-3-Methylmalate => 2-Oxobutanoate. 2-Oxobutanoate + CO2 + NADH + H+ <=> D-erythro-3-Methylmalate + NAD+ (R00994, EC 1.1.1.85). Catalysed by 3-isopropylmalate dehydrogenase: leuB, DT065_17100.

[Further reactions]
* Links 2-Oxoglutarate + L-Phenylalanine and L-Glutamate + Phenylpyruvate. L-Phenylalanine + 2-Oxoglutarate <=> Phenylpyruvate + L-Glutamate (R00694, EC 2.6.1.1). Catalysed by aspartate aminotransferase: DT065_02025.
* Links 2-Oxoglutarate + L-Tyrosine and L-Glutamate + 3-(4-Hydroxyphenyl)pyruvate. L-Tyrosine + 2-Oxoglutarate <=> 3-(4-Hydroxyphenyl)pyruvate + L-Glutamate (R00734, EC 2.6.1.1). Catalysed by aspartate aminotransferase: DT065_02025.
* 2-Oxoglutarate => Succinyl-CoA. 2-Oxoglutarate + CoA + NAD+ <=> Succinyl-CoA + CO2 + NADH + H+ (R08549, EC 1.2.1.105). Catalysed by 2-oxoglutarate dehydrogenase E1 component: DT065_02245; dihydrolipoyl dehydrogenase: lpdA (DT065_01450), lpdA (DT065_05455), DT065_14140; 2-oxoglutarate dehydrogenase E2 component (dihydrolipoamide succinyltransferase): DT065_02250.
* 2-Oxoadipate => Glutaryl-CoA. 2-Oxoadipate + CoA + NAD+ <=> Glutaryl-CoA + CO2 + NADH + H+ (R01933, EC 1.2.1.-). Catalysed by dihydrolipoyl dehydrogenase: lpdA, DT065_14140; 2-oxoglutarate dehydrogenase E2 component (dihydrolipoamide succinyltransferase): DT065_02250.
* Pyruvate => Acetyl-CoA. Pyruvate + CoA + NAD+ <=> Acetyl-CoA + CO2 + NADH + H+ (R00209, EC 1.2.1.104). Catalysed by pyruvate dehydrogenase E1 component subunit alpha: pdhA (DT065_04420), pdhA (DT065_05470); pyruvate dehydrogenase E1 component subunit beta: DT065_04415, DT065_05465; dihydrolipoyl dehydrogenase: lpdA, DT065_14140; pyruvate dehydrogenase E2 component (dihydrolipoyllysine-residue acetyltransferase): DT065_04410, DT065_05460.
* 3-Methyl-2-oxobutanoic acid => 2-Methylpropanoyl-CoA. 3-Methyl-2-oxobutanoic acid + CoA + NAD+ <=> 2-Methylpropanoyl-CoA + CO2 + NADH + H+ (R01210, EC 1.2.1.25). Catalysed by 2-oxoisovalerate dehydrogenase E1 component subunit alpha: DT065_01455, pdhA (DT065_14155); 2-oxoisovalerate dehydrogenase E1 component subunit beta: DT065_01460, DT065_14150; dihydrolipoyl dehydrogenase: lpdA, DT065_14140; 2-oxoisovalerate dehydrogenase E2 component (dihydrolipoyl transacylase): DT065_01465.
* 2-Oxobutanoate <=> (S)-2-Aminobutanoate. (S)-2-Aminobutanoate + 2-Oxoglutarate <=> 2-Oxobutanoate + L-Glutamate (R10991, EC 2.6.1.42). Catalysed by branched-chain amino acid aminotransferase: ilvE, DT065_09590.
* (S)-3-Methyl-2-oxopentanoic acid => (S)-2-Methylbutanoyl-CoA. (S)-3-Methyl-2-oxopentanoic acid + CoA + NAD+ <=> (S)-2-Methylbutanoyl-CoA + CO2 + NADH + H+ (R03171, EC 1.2.1.25). Catalysed by 2-oxoisovalerate dehydrogenase E1 component subunit alpha: DT065_01455, pdhA; 2-oxoisovalerate dehydrogenase E1 component subunit beta: DT065_01460, DT065_14150; dihydrolipoyl dehydrogenase: lpdA, DT065_14140; 2-oxoisovalerate dehydrogenase E2 component (dihydrolipoyl transacylase): DT065_01465.
* Oxaloacetate <=> L-Aspartate. L-Aspartate + 2-Oxoglutarate <=> Oxaloacetate + L-Glutamate (R00355, EC 2.6.1.1). Catalysed by aspartate aminotransferase: DT065_02025.
* alpha-Isopropylmalate => (2R,3S)-3-Isopropylmalate. (2R,3S)-3-Isopropylmalate <=> alpha-Isopropylmalate (R10170, EC 4.2.1.33). Catalysed by 3-isopropylmalate/(R)-2-methylmalate dehydratase large subunit: leuC; 3-isopropylmalate/(R)-2-methylmalate dehydratase small subunit: leuD.
* (2R,3S)-3-Isopropylmalate => 4-Methyl-2-oxopentanoate. (2R,3S)-3-Isopropylmalate + NAD+ <=> 4-Methyl-2-oxopentanoate + CO2 + NADH + H+ (R10052, EC 1.1.1.85). Catalysed by 3-isopropylmalate dehydrogenase: leuB, DT065_17100.
* 4-Methyl-2-oxopentanoate <=> L-Leucine. L-Leucine + 2-Oxoglutarate <=> 4-Methyl-2-oxopentanoate + L-Glutamate (R01090, EC 2.6.1.42). Catalysed by branched-chain amino acid aminotransferase: ilvE, DT065_09590.
* 4-Methyl-2-oxopentanoate => 3-Methylbutanoyl-CoA. 4-Methyl-2-oxopentanoate + CoA + NAD+ <=> 3-Methylbutanoyl-CoA + CO2 + NADH + H+ (R01651, EC 1.2.1.25). Catalysed by 2-oxoisovalerate dehydrogenase E1 component subunit alpha: DT065_01455, pdhA; 2-oxoisovalerate dehydrogenase E1 component subunit beta: DT065_01460, DT065_14150; dihydrolipoyl dehydrogenase: lpdA, DT065_14140; 2-oxoisovalerate dehydrogenase E2 component (dihydrolipoyl transacylase): DT065_01465.
* 2-(2'-Methylthio)ethylmalic acid <=> 3-(2'-Methylthio)ethylmalic acid (R08620, EC 4.2.1.170). Catalysed by 3-isopropylmalate/(R)-2-methylmalate dehydratase large subunit: leuC.
* Links 2-Oxo-5-methylthiopentanoic acid and Homomethionine. 2-Oxo-5-methylthiopentanoic acid + L-Amino acid <=> Homomethionine + 2-Oxo acid (R08622, EC 2.6.1.-). Catalysed by branched-chain amino acid aminotransferase: ilvE, DT065_09590.
* 2-(3'-Methylthio)propylmalic acid <=> 3-(3'-Methylthio)propylmalic acid (R08624, EC 4.2.1.170). Catalysed by 3-isopropylmalate/(R)-2-methylmalate dehydratase large subunit: leuC.
* Links 2-Oxo-6-methylthiohexanoic acid and Dihomomethionine. 2-Oxo-6-methylthiohexanoic acid + L-Amino acid <=> Dihomomethionine + 2-Oxo acid (R08626, EC 2.6.1.-). Catalysed by branched-chain amino acid aminotransferase: ilvE, DT065_09590.
* 2-(4'-Methylthio)butylmalic acid <=> 3-(4'-Methylthio)butylmalic acid (R08628, EC 4.2.1.170). Catalysed by 3-isopropylmalate/(R)-2-methylmalate dehydratase large subunit: leuC.
* 2-(5'-Methylthio)pentylmalic acid <=> 3-(5'-Methylthio)pentylmalic acid (R08634, EC 4.2.1.170). Catalysed by 3-isopropylmalate/(R)-2-methylmalate dehydratase large subunit: leuC.
* 2-(6'-Methylthio)hexylmalic acid <=> 3-(6'-Methylthio)hexylmalic acid (R08641, EC 4.2.1.170). Catalysed by 3-isopropylmalate/(R)-2-methylmalate dehydratase large subunit: leuC.
* 2-(7'-Methylthio)heptylmalic acid <=> 3-(7'-Methylthio)heptylmalic acid (R08645, EC 4.2.1.170). Catalysed by 3-isopropylmalate/(R)-2-methylmalate dehydratase large subunit: leuC.

[Modules complete in this genome]
* Valine/isoleucine biosynthesis, pyruvate => valine / 2-oxobutanoate => isoleucine (M00019)
* Ornithine biosynthesis, glutamate => ornithine (M00028)
* Ectoine biosynthesis, aspartate => ectoine (M00033)
* Citrate cycle, first carbon oxidation, oxaloacetate => 2-oxoglutarate (M00010)
* Citrate cycle, second carbon oxidation, 2-oxoglutarate => oxaloacetate (M00011)
* Leucine biosynthesis, 2-oxoisovalerate => 2-oxoisocaproate (M00432)
* Pyruvate oxidation, pyruvate => acetyl-CoA (M00307)

[Related pathways]
* Citrate cycle (TCA cycle); Arginine biosynthesis; Alanine, aspartate and glutamate metabolism; Glycine, serine and threonine metabolism; Cysteine and methionine metabolism; Valine, leucine and isoleucine biosynthesis; Lysine biosynthesis; Lysine degradation; Pyruvate metabolism; Propanoate metabolism; Methane metabolism
